2014_10_29_dead (marichards/methanococcus): Peptidoglycan biosynthesis
Organism: an organism or community that the file does not name
3 reactions and 3 genes.
The model file names no subsystems; reactions are grouped by the subsystem or pathway that their identifiers have in BiGG, VMH, KEGG or MetaCyc, so a group may be only a fragment of its pathway.

- H2O + Bactoprenyl_diphosphate → H + Phosphate + Undecaprenylphosphate in the cytosol. Undecaprenyl-diphosphate phosphohydrolase (EC 3.6.1.27), encoded by mmp1144.
- Undecaprenylphosphate + UDP-N-acetylmuramoyl-L-alanyl-D-glutamyl-6-carboxy-L-lysyl-D-alanyl-_D-alanine → UMP + Undecaprenyl-diphospho-N-acetylmuramoyl-L-alanyl-D-glutamyl-meso-2-6-diaminopimeloyl-D-alanyl-D-alanine in the cytosol. UDPMurAc(oyl-L-Ala-D-gamma-Glu-L-Lys-D-Ala-D-Ala):undecaprenyl- (EC 2.7.8.13), encoded by mmp1423.
- UDP-N-acetylglucosamine + Undecaprenyl-diphospho-N-acetylmuramoyl-L-alanyl-D-glutamyl-meso-2-6-diaminopimeloyl-D-alanyl-D-alanine → UDP + Undecaprenyl-diphospho-N-acetylmuramoyl-N-acetylglucosamine-L-ala-D-glu-meso-2-6-diaminopimeloyl-D-ala-D-ala in the cytosol. UDP-N-acetylglucosamine-N-acetylmuramyl-(pentapeptide)pyrophosphoryl-undecaprenol N-acetylglucosamine transferase (EC 2.4.1.227), encoded by mmp0403.

Genes: mmp1144, mmp0403, mmp1423